Lactobacillus rhamnosus 2166 (Tjmoutinho/Lactobacillus): Fatty acid biosynthesis
Organism: Lacticaseibacillus rhamnosus
12 reactions and 5 genes.
The model file names no subsystems; reactions are grouped by the subsystem or pathway that their identifiers have in BiGG, VMH, KEGG or MetaCyc, so a group may be only a fragment of its pathway.

1. [Acyl-carrier-protein] acetyltransferase (rxn05458_c)
   CoA + H+ + hexadecanoyl-acp <=> Palmitoyl-CoA + ACP  (cytosol)
   Genes: 1381116_._3_._peg_._3140

2. Malonyl-CoA:[acyl-carrier-protein] S-malonyltransferase (rxn05465_c), EC 2.3.1.39, 2.3.1.85, 2.3.1.86
   H+ + Malonyl-CoA + ACP <=> CoA + Malonyl-acyl-carrierprotein-  (cytosol)
   Genes: 1381116_._3_._peg_._3140

3. butyryl-[acyl-carrier protein]:malonyl-[acyl-carrier-protein] C-acyltransferase (decarboxylating) (rxn05346_c), EC 2.3.1.179, 2.3.1.180, 2.3.1.41
   Butyryl-ACP + Malonyl-acyl-carrierprotein- => CO2 + 3-Oxohexanoyl-[acp] + ACP  (cytosol)
   Genes: 1381116_._3_._peg_._213 and 1381116_._3_._peg_._3142

4. acetyl-CoA:[acyl-carrier-protein] S-acetyltransferase (rxn05349_c), EC 2.3.1.179, 2.3.1.180, 2.3.1.38
   Acetyl-CoA + ACP <=> CoA + Acetyl-ACP  (cytosol)
   Genes: 1381116_._3_._peg_._213 and 1381116_._3_._peg_._3142

5. Acyl-[acyl-carrier-protein]:malonyl-[acyl-carrier-protein] C-acyltransferase (decarboxylating) (rxn05347_c), EC 2.3.1.179, 2.3.1.180, 2.3.1.41
   Malonyl-acyl-carrierprotein- + Acetyl-ACP => CO2 + Acetoacetyl-ACP + ACP  (cytosol)
   Genes: 1381116_._3_._peg_._213 and 1381116_._3_._peg_._3142

6. hexanoyl-[acyl-carrier protein]:malonyl-[acyl-carrier-protein] C-acyltransferase (decarboxylating) (rxn05350_c), EC 2.3.1.179, 2.3.1.180, 2.3.1.41
   H+ + Hexanoyl-ACP + Malonyl-acyl-carrierprotein- => CO2 + 3-oxooctanoyl-acp + ACP  (cytosol)
   Genes: 1381116_._3_._peg_._213 and 1381116_._3_._peg_._3142

7. Decanoyl-[acyl-carrier protein]:malonyl-[acyl-carrier-protein] C-acyltransferase (decarboxylating) (rxn05348_c), EC 2.3.1.179, 2.3.1.180, 2.3.1.41
   Decanoyl-ACP + Malonyl-acyl-carrierprotein- => CO2 + 3-oxododecanoyl-acp + ACP  (cytosol)
   Genes: 1381116_._3_._peg_._213 and 1381116_._3_._peg_._3142

8. dodecanoyl-[acyl-carrier-protein]:malonyl-[acyl-carrier-protein] C-acyltransferase (decarboxylating) (rxn05345_c), EC 2.3.1.179, 2.3.1.180, 2.3.1.41
   Dodecanoyl-ACP + Malonyl-acyl-carrierprotein- => CO2 + 3-oxotetradecanoyl-acp + ACP  (cytosol)
   Genes: 1381116_._3_._peg_._213 and 1381116_._3_._peg_._3142

9. Tetradecanoyl-[acyl-carrier protein]:malonyl-[acyl-carrier-protein] C-acyltransferase (decarboxylating) (rxn05344_c), EC 2.3.1.179, 2.3.1.180, 2.3.1.41
   Myristoyl-ACP + Malonyl-acyl-carrierprotein- => CO2 + 3-oxohexadecanoyl-acp + ACP  (cytosol)
   Genes: 1381116_._3_._peg_._213 and 1381116_._3_._peg_._3142

10. Octanoyl-[acyl-carrier protein]:malonyl-[acyl-carrier-protein] C-acyltransferase (decarboxylating) (rxn05343_c), EC 2.3.1.179, 2.3.1.180, 2.3.1.41
   Octanoyl-ACP + Malonyl-acyl-carrierprotein- => CO2 + 3-oxodecanoyl-acp + ACP  (cytosol)
   Genes: 1381116_._3_._peg_._213 and 1381116_._3_._peg_._3142

11. Palmitate:CoA ligase (AMP-forming) (rxn00947_c), EC 6.2.1.3
   ATP + CoA + Palmitate => PPi + AMP + H+ + Palmitoyl-CoA  (cytosol)
   Genes: 1381116_._3_._peg_._3181

12. Acetyl-CoA:carbon-dioxide ligase (ADP-forming) (rxn00533_c), EC 6.4.1.2
   ATP + Acetyl-CoA + H2CO3 <=> ADP + Phosphate + H+ + Malonyl-CoA  (cytosol)
   Genes: 1381116_._3_._peg_._1516